Metabolic pathways - Deinococcus aetherius (part 6 of 7)
KEGG pathway dah01100
Organism: Deinococcus aetherius (Prokaryotes > Bacteria > Deinococcota > Deinococcus)
Derived from the reference map by orthology, which does not show that the pathway is active here.
Only part of this genome's gene assignments is listed here.

## Further reactions
* D-Fructose <=> D-Fructose 6-phosphate. ATP + D-Fructose <=> ADP + D-Fructose 6-phosphate (R00760, EC 2.7.1.4). Catalysed by fructokinase: DAETH_22910.
* D-Fructose 1-phosphate <=> Glycerone phosphate. D-Fructose 1-phosphate <=> Glycerone phosphate + D-Glyceraldehyde (R02568, EC 4.1.2.13). Catalysed by fructose-bisphosphate aldolase, class II: DAETH_27580.
* alpha-D-Glucose <=> beta-D-Glucose (R01602, EC 5.1.3.3). Catalysed by aldose 1-epimerase: DAETH_27980, galM.
* beta-D-Glucose <=> beta-D-Glucose 6-phosphate. ATP + beta-D-Glucose <=> ADP + beta-D-Glucose 6-phosphate (R01600, EC 2.7.1.2). Catalysed by glucokinase: DAETH_06530.
* beta-D-Glucose <=> beta-D-Glucose 6-phosphate. Polyphosphate + beta-D-Glucose <=> Polyphosphate + beta-D-Glucose 6-phosphate (R02187, EC 2.7.1.63). Catalysed by polyphosphate glucokinase: DAETH_23230.
* CMP <=> Cytidine. CMP + H2O <=> Cytidine + Orthophosphate (R00511, EC 3.1.3.5). Catalysed by 5'-nucleotidase: DAETH_14840; 5'/3'-nucleotidase: surE; 5'-nucleotidase / UDP-sugar diphosphatase: DAETH_35300.
* Cytidine <=> Uridine. Cytidine + H2O <=> Uridine + Ammonia (R01878, EC 3.5.4.5). Catalysed by cytidine deaminase: DAETH_17410, DAETH_43300.
* Cytidine <=> Cytosine. Cytidine + Orthophosphate <=> Cytosine + alpha-D-Ribose 1-phosphate (R02296, EC 2.4.2.2). Catalysed by pyrimidine-nucleoside phosphorylase: DAETH_05350.
* CMP <=> Cytidine. ATP + Cytidine <=> ADP + CMP (R00513, EC 2.7.1.48). Catalysed by uridine kinase: udk (DAETH_06030).
* CMP <=> Cytidine. UTP + Cytidine <=> UDP + CMP (R00516). Catalysed by uridine kinase: udk.
* CMP <=> Cytidine. GTP + Cytidine <=> GDP + CMP (R00517, EC 2.7.1.48). Catalysed by uridine kinase: udk.
* CMP <=> Cytidine. dATP + Cytidine <=> dADP + CMP (R01548). Catalysed by uridine kinase: udk.
* CMP <=> Cytidine. dGTP + Cytidine <=> dGDP + CMP (R02091). Catalysed by uridine kinase: udk.
* CMP <=> Cytidine. dCTP + Cytidine <=> dCDP + CMP (R02371). Catalysed by uridine kinase: udk.
* CMP <=> Cytidine. dUTP + Cytidine <=> dUDP + CMP (R02372). Catalysed by uridine kinase: udk.
* CDP <=> CMP. ATP + CMP <=> ADP + CDP (R00512, EC 2.7.4.25). Catalysed by CMP/dCMP kinase: cmk (DAETH_26500).
* dCTP <=> dUTP. dCTP + H2O <=> dUTP + Ammonia (R02325, EC 3.5.4.13). Catalysed by dCTP deaminase: dcd (DAETH_03620).
* dUDP <=> dUMP. ATP + dUMP <=> ADP + dUDP (R02098, EC 2.7.4.9). Catalysed by dTMP kinase: tmk.
* L-Lysine <=> (3S)-3,6-Diaminohexanoate (R00461, EC 5.4.3.2). Catalysed by lysine 2,3-aminomutase: DAETH_17730.
* L-Serine <=> D-Serine (R00589, EC 5.1.1.10). Catalysed by amino-acid racemase: DAETH_08010, DAETH_24240.
* L-Serine <=> Dehydroalanine. L-Serine <=> Dehydroalanine + H2O (R00590, EC 4.3.1.17). Catalysed by L-serine dehydratase: DAETH_07640, DAETH_07650.
* L-Serine <=> 5,10-Methylenetetrahydromethanopterin. L-Serine + 5,6,7,8-Tetrahydromethanopterin <=> 5,10-Methylenetetrahydromethanopterin + Glycine + H2O (R09099, EC 2.1.2.1). Catalysed by glycine hydroxymethyltransferase: glyA.
* D-Glycerate <=> 2-Hydroxy-3-oxopropanoate. D-Glycerate + NAD+ <=> 2-Hydroxy-3-oxopropanoate + NADH + H+ (R01745, EC 1.1.1.60). Catalysed by 2-hydroxy-3-oxopropionate reductase: DAETH_43730.
* D-Glycerate <=> 2-Hydroxy-3-oxopropanoate. D-Glycerate + NADP+ <=> 2-Hydroxy-3-oxopropanoate + NADPH + H+ (R01747, EC 1.1.1.60). Catalysed by 2-hydroxy-3-oxopropionate reductase: DAETH_43730.
* Chitobiose <=> N-Acetyl-D-glucosamine. Chitobiose + H2O <=> 2 N-Acetyl-D-glucosamine (R00022, EC 3.2.1.52). Catalysed by beta-N-acetylhexosaminidase: DAETH_16270; hexosaminidase: DAETH_16340.
* Protoporphyrin <=> Magnesium protoporphyrin. ATP + Protoporphyrin + Magnesium cation + H2O <=> ADP + Orthophosphate + Magnesium protoporphyrin + 2 H+ (R03877, EC 6.6.1.1). Catalysed by magnesium chelatase subunit D: DAETH_00510; magnesium chelatase subunit I: DAETH_29820.
* Heme <=> Heme O. Heme + H2O + trans,trans-Farnesyl diphosphate <=> Heme O + Diphosphate (R07411, EC 2.5.1.141). Catalysed by heme o synthase: ctaB (DAETH_29860).
* Heme O <=> Heme A. Heme O + H2O + 2 Acceptor <=> Heme A + 2 Reduced acceptor (R07412, EC 1.17.99.9). Catalysed by heme a synthase: DAETH_29850.
* Hydroxyproline <=> L-1-Pyrroline-3-hydroxy-5-carboxylate. Hydroxyproline + NAD+ <=> L-1-Pyrroline-3-hydroxy-5-carboxylate + NADH + H+ (R03291, EC 1.5.1.2). Catalysed by pyrroline-5-carboxylate reductase: proC.
* Hydroxyproline <=> L-1-Pyrroline-3-hydroxy-5-carboxylate. Hydroxyproline + NADP+ <=> L-1-Pyrroline-3-hydroxy-5-carboxylate + NADPH + H+ (R03293, EC 1.5.1.2). Catalysed by pyrroline-5-carboxylate reductase: proC.
* alpha-D-Ribose 1-phosphate <=> D-Ribose 5-phosphate (R01057, EC 5.4.2.2, 5.4.2.7). Catalysed by phosphoglucomutase: DAETH_03670; phosphopentomutase: deoB (DAETH_23110).
* UMP <=> Uridine. UMP + H2O <=> Uridine + Orthophosphate (R00963, EC 3.1.3.5). Catalysed by 5'-nucleotidase: DAETH_14840; 5'/3'-nucleotidase: surE; 5'-nucleotidase / UDP-sugar diphosphatase: DAETH_35300.
* UMP <=> Uracil. UMP + Diphosphate <=> Uracil + 5-Phospho-alpha-D-ribose 1-diphosphate (R00966, EC 2.4.2.9). Catalysed by uracil phosphoribosyltransferase: upp (DAETH_19360); pyrimidine operon attenuation protein / uracil phosphoribosyltransferase: pyrR (DAETH_23600).
* UMP <=> Uridine. UTP + Uridine <=> UDP + UMP (R00967). Catalysed by uridine kinase: udk.
* UMP <=> Uridine. GTP + Uridine <=> GDP + UMP (R00968, EC 2.7.1.48). Catalysed by uridine kinase: udk.
* UMP <=> Uridine. ITP + Uridine <=> IDP + UMP (R00970). Catalysed by uridine kinase: udk.
* UMP <=> Uridine. dGTP + Uridine <=> dGDP + UMP (R01880). Catalysed by uridine kinase: udk.
* UMP <=> Uridine. dTTP + Uridine <=> dTDP + UMP (R02097). Catalysed by uridine kinase: udk.
* UMP <=> Uridine. dCTP + Uridine <=> dCDP + UMP (R02327). Catalysed by uridine kinase: udk.
* UMP <=> Uridine. dUTP + Uridine <=> dUDP + UMP (R02332). Catalysed by uridine kinase: udk.
* Thiamin diphosphate <=> Thiamin triphosphate. Thiamin diphosphate + ADP <=> Thiamin triphosphate + AMP (R11319, EC 2.7.4.3). Catalysed by adenylate kinase: adk.
* Inositol 1-phosphate <=> myo-Inositol. Inositol 1-phosphate + H2O <=> myo-Inositol + Orthophosphate (R01185, EC 3.1.3.25). Catalysed by myo-inositol-1(or 4)-monophosphatase: DAETH_10770, DAETH_14040.
* 2,4,6/3,5-Pentahydroxycyclohexanone <=> 3D-3,5/4-Trihydroxycyclohexane-1,2-dione. 2,4,6/3,5-Pentahydroxycyclohexanone <=> 3D-3,5/4-Trihydroxycyclohexane-1,2-dione + H2O (R02782, EC 4.2.1.44). Catalysed by inosose dehydratase: iolE (DAETH_26060).
* Menaquinone <=> Menaquinol. Menaquinone + H+ + NADH <=> Menaquinol + NAD+ (R02964, EC 1.6.5.2). Catalysed by NAD(P)H dehydrogenase (quinone): DAETH_03650.
* 2-Polyprenyl-6-methoxy-1,4-benzoquinone <=> 2-Polyprenyl-3-methyl-6-methoxy-1,4-benzoquinone. 2-Polyprenyl-6-methoxy-1,4-benzoquinone + S-Adenosyl-L-methionine <=> 2-Polyprenyl-3-methyl-6-methoxy-1,4-benzoquinone + S-Adenosyl-L-homocysteine (R08774). Catalysed by demethylmenaquinone methyltransferase / 2-methoxy-6-polyprenyl-1,4-benzoquinol methylase: menG.
* Links Ubiquinol and Ubiquinone. 2 Ubiquinol + Oxygen + 4 H+ <=> 2 Ubiquinone + 2 H2O + 4 H+ (R11325, EC 7.1.1.7). Catalysed by cytochrome bd ubiquinol oxidase subunit I: DAETH_45350; cytochrome bd ubiquinol oxidase subunit II: cydB (DAETH_45340).
* meso-2,6-Diaminoheptanedioate <=> UDP-N-acetylmuramoyl-L-alanyl-gamma-D-glutamyl-meso-2,6-diaminopimelate. ATP + UDP-N-acetylmuramoyl-L-alanyl-D-glutamate + meso-2,6-Diaminoheptanedioate <=> ADP + Orthophosphate + UDP-N-acetylmuramoyl-L-alanyl-gamma-D-glutamyl-meso-2,6-diaminopimelate (R02788, EC 6.3.2.13). Catalysed by UDP-N-acetylmuramoyl-L-alanyl-D-glutamate--2,6-diaminopimelate ligase: murE (DAETH_02140).
* UDP-N-acetylmuramoyl-L-alanyl-gamma-D-glutamyl-meso-2,6-diaminopimelate <=> UDP-N-acetylmuramoyl-L-alanyl-D-glutamyl-6-carboxy-L-lysyl-D-alanyl-D-alanine. ATP + UDP-N-acetylmuramoyl-L-alanyl-gamma-D-glutamyl-meso-2,6-diaminopimelate + D-Alanyl-D-alanine <=> ADP + Orthophosphate + UDP-N-acetylmuramoyl-L-alanyl-D-glutamyl-6-carboxy-L-lysyl-D-alanyl-D-alanine (R04617, EC 6.3.2.10). Catalysed by UDP-N-acetylmuramoyl-tripeptide--D-alanyl-D-alanine ligase: DAETH_24540.
* UDP-N-acetylmuramoyl-L-alanyl-D-glutamyl-6-carboxy-L-lysyl-D-alanyl-D-alanine <=> Undecaprenyl-diphospho-N-acetylmuramoyl-L-alanyl-D-glutamyl-meso-2,6-diaminopimeloyl-D-alanyl-D-alanine. UDP-N-acetylmuramoyl-L-alanyl-D-glutamyl-6-carboxy-L-lysyl-D-alanyl-D-alanine + di-trans,poly-cis-Undecaprenyl phosphate <=> UMP + Undecaprenyl-diphospho-N-acetylmuramoyl-L-alanyl-D-glutamyl-meso-2,6-diaminopimeloyl-D-alanyl-D-alanine (R05630, EC 2.7.8.13). Catalysed by phospho-N-acetylmuramoyl-pentapeptide-transferase: mraY (DAETH_21970).
* Undecaprenyl-diphospho-N-acetylmuramoyl-L-alanyl-D-glutamyl-meso-2,6-diaminopimeloyl-D-alanyl-D-alanine <=> Undecaprenyl-diphospho-N-acetylmuramoyl-(N-acetylglucosamine)-L-alanyl-D-glutamyl-meso-2,6-diaminopimeloyl-D-alanyl-D-alanine. Undecaprenyl-diphospho-N-acetylmuramoyl-L-alanyl-D-glutamyl-meso-2,6-diaminopimeloyl-D-alanyl-D-alanine + UDP-N-acetyl-alpha-D-glucosamine <=> Undecaprenyl-diphospho-N-acetylmuramoyl-(N-acetylglucosamine)-L-alanyl-D-glutamyl-meso-2,6-diaminopimeloyl-D-alanyl-D-alanine + UDP (R05032, EC 2.4.1.227). Catalysed by UDP-N-acetylglucosamine--N-acetylmuramyl-(pentapeptide) pyrophosphoryl-undecaprenol N-acetylglucosamine transferase: murG (DAETH_07210).
* Sucrose <=> D-Glucose + D-Fructose. Sucrose + H2O <=> D-Fructose + D-Glucose (R00801, EC 3.2.1.20). Catalysed by alpha-glucosidase: DAETH_15060, DAETH_16800.
* Sucrose <=> D-Fructose. Sucrose + Amylose <=> D-Fructose + Amylose (R01823, EC 2.4.1.4). Catalysed by amylosucrase: DAETH_23290.
* UDP-glucose <=> alpha,alpha'-Trehalose 6-phosphate. UDP-glucose + alpha-D-Glucose 6-phosphate <=> UDP + alpha,alpha'-Trehalose 6-phosphate (R02737, EC 2.4.1.15). Catalysed by trehalose 6-phosphate synthase/phosphatase: DAETH_41800.
* alpha,alpha'-Trehalose 6-phosphate <=> alpha,alpha-Trehalose. alpha,alpha'-Trehalose 6-phosphate + H2O <=> alpha,alpha-Trehalose + Orthophosphate (R02778, EC 3.1.3.12). Catalysed by trehalose 6-phosphate synthase/phosphatase: DAETH_41800.
* Cellobiose <=> D-Glucose. Cellobiose + H2O <=> 2 D-Glucose (R00306, EC 3.2.1.21). Catalysed by beta-glucosidase: DAETH_35110, DAETH_35650; beta-glucosidase: DAETH_30750, DAETH_33430, DAETH_39070.
* Cellulose <=> Cellodextrin. Cellulose + H2O <=> Cellulose + Cellodextrin (R11307, EC 3.2.1.4). Catalysed by endoglucanase: DAETH_43950.
* Cellodextrin <=> Cellobiose. Cellodextrin + (n-2) H2O <=> (n-2) D-Glucose + Cellobiose (R02887, EC 3.2.1.21). Catalysed by beta-glucosidase: DAETH_35110, DAETH_35650; beta-glucosidase: DAETH_30750, DAETH_33430, DAETH_39070.
* Cellodextrin <=> Cellobiose (R11308, EC 3.2.1.4). Catalysed by endoglucanase: DAETH_43950.
* beta-D-Glucoside <=> D-Glucose. beta-D-Glucoside + H2O <=> D-Glucose + ROH (R03527, EC 3.2.1.21). Catalysed by beta-glucosidase: DAETH_35110, DAETH_35650; beta-glucosidase: DAETH_30750, DAETH_33430, DAETH_39070.
* D-Glucuronolactone <=> D-Glucarate. D-Glucuronolactone + NAD+ + 2 H2O <=> D-Glucarate + NADH + H+ (R02957, EC 1.2.1.3). Catalysed by aldehyde dehydrogenase (NAD+): putA.
* L-Xylulose <=> L-Xylulose 1-phosphate. ATP + L-Xylulose <=> ADP + L-Xylulose 1-phosphate (R01902, EC 2.7.1.5). Catalysed by rhamnulokinase: DAETH_40230.
* L-Arabinose <=> L-Ribulose (R01761, EC 5.3.1.4). Catalysed by L-arabinose isomerase: araA (DAETH_41410).
* Indole-3-acetaldehyde <=> Indole-3-acetate. Indole-3-acetaldehyde + NAD+ + H2O <=> Indole-3-acetate + NADH + H+ (R02678, EC 1.2.1.3). Catalysed by aldehyde dehydrogenase (NAD+): putA.
* (Indol-3-yl)acetamide <=> Indole-3-acetate. (Indol-3-yl)acetamide + H2O <=> Indole-3-acetate + Ammonia (R03096, EC 3.5.1.4). Catalysed by amidase: DAETH_12680, DAETH_22550, DAETH_40360.
* L-Formylkynurenine <=> Formylanthranilate. L-Formylkynurenine + H2O <=> Formylanthranilate + L-Alanine (R03936, EC 3.7.1.3). Catalysed by kynureninase: kynU.
* Formylanthranilate <=> Anthranilate. Formylanthranilate + H2O <=> Formate + Anthranilate (R00988, EC 3.5.1.9). Catalysed by arylformamidase: kynB.
* Anthranilate <=> L-Kynurenine. L-Kynurenine + H2O <=> Anthranilate + L-Alanine (R00987, EC 3.7.1.3). Catalysed by kynureninase: kynU.
* 3-Hydroxyanthranilate <=> Cinnavalininate. 2 3-Hydroxyanthranilate + 4 Oxygen <=> Cinnavalininate + 2 Superoxide + 2 Hydrogen peroxide + 2 H+ (R02670, EC 1.11.1.6). Catalysed by catalase: DAETH_45500.
* Nicotinate D-ribonucleotide <=> Nicotinate. Nicotinate D-ribonucleotide + Diphosphate + ADP + Orthophosphate <=> Nicotinate + 5-Phospho-alpha-D-ribose 1-diphosphate + ATP + H2O + H+ (R01724, EC 6.3.4.21). Catalysed by nicotinate phosphoribosyltransferase: DAETH_07780.
* Nicotinate D-ribonucleotide <=> Deamino-NAD+. Deamino-NAD+ + H2O <=> AMP + Nicotinate D-ribonucleotide (R03004, EC 3.6.1.22). Catalysed by NAD+ diphosphatase: nudC (DAETH_12860).
* Nicotinate D-ribonucleotide <=> Nicotinate D-ribonucleoside. Nicotinate D-ribonucleotide + H2O <=> Nicotinate D-ribonucleoside + Orthophosphate (R03346, EC 3.1.3.5). Catalysed by 5'-nucleotidase: DAETH_14840; 5'/3'-nucleotidase: surE; 5'-nucleotidase / UDP-sugar diphosphatase: DAETH_35300.
* Nicotinate D-ribonucleoside <=> Nicotinate. Nicotinate D-ribonucleoside + Orthophosphate <=> Nicotinate + alpha-D-Ribose 1-phosphate + H+ (R02295, EC 2.4.2.1). Catalysed by purine-nucleoside phosphorylase: DAETH_21280, DAETH_24980.
* NAD+ <=> Nicotinamide. NAD+ + Histone N6-acetyl-L-lysine + H2O <=> Nicotinamide + Histone-L-lysine + O-Acetyl-ADP-ribose + H+ (R10633, EC 2.3.1.286). Catalysed by NAD-dependent protein deacetylase/lipoamidase: cobB (DAETH_04890).
* NAD+ <=> Nicotinamide. NAD+ + Protein N6-acetyl-L-lysine + H2O <=> Nicotinamide + Protein lysine + O-Acetyl-ADP-ribose + H+ (R10634, EC 2.3.1.286). Catalysed by NAD-dependent protein deacetylase/lipoamidase: cobB.
* dGDP <=> dGTP. dGTP + Pyruvate <=> dGDP + Phosphoenolpyruvate (R01858, EC 2.7.1.40). Catalysed by pyruvate kinase: DAETH_00040.
* dGDP <=> dGMP. ATP + dGMP <=> ADP + dGDP (R02090, EC 2.7.4.8). Catalysed by guanylate kinase: gmk.
* dCDP <=> dCMP. ATP + dCMP <=> ADP + dCDP (R01665, EC 2.7.4.25). Catalysed by CMP/dCMP kinase: cmk.
* 4-Methyl-2-oxopentanoate <=> L-Leucine. L-Leucine + H2O + NAD+ <=> 4-Methyl-2-oxopentanoate + Ammonia + NADH + H+ (R01088, EC 1.4.1.9). Catalysed by leucine dehydrogenase: DAETH_06040.
* Links Enzyme N6-(lipoyl)lysine + 4-Methyl-2-oxopentanoate and [Dihydrolipoyllysine-residue (2-methylpropanoyl)transferase] S-(3-methylbutanoyl)dihydrolipoyllysine. 4-Methyl-2-oxopentanoate + Enzyme N6-(lipoyl)lysine <=> [Dihydrolipoyllysine-residue (2-methylpropanoyl)transferase] S-(3-methylbutanoyl)dihydrolipoyllysine + CO2 (R01702, EC 1.2.4.4). Catalysed by 2-oxoisovalerate dehydrogenase E1 component subunit alpha: DAETH_32230; 2-oxoisovalerate dehydrogenase E1 component subunit beta: DAETH_32240.
* GDP-mannose <=> GDP-D-mannuronate. GDP-mannose + H2O + 2 NAD+ <=> GDP-D-mannuronate + 2 NADH + 2 H+ (R00880, EC 1.1.1.132). Catalysed by GDP-mannose 6-dehydrogenase: DAETH_33720.
* L-Alanine <=> Pyruvate. L-Alanine + NAD+ + H2O <=> Pyruvate + Ammonia + NADH + H+ (R00396, EC 1.4.1.1). Catalysed by alanine dehydrogenase: DAETH_19640.
* L-Alanine <=> D-Alanine (R00401, EC 5.1.1.1). Catalysed by alanine racemase: alr (DAETH_22110).
* 2,3-Dihydroxytoluene <=> 2-Hydroxy-6-keto-2,4-heptadienoate. 2,3-Dihydroxytoluene + Oxygen <=> 2-Hydroxy-6-keto-2,4-heptadienoate (R04089, EC 1.13.11.2). Catalysed by catechol 2,3-dioxygenase: DAETH_33880, DAETH_39750.
* 4-Guanidinobutanamide <=> 4-Guanidinobutanoate. 4-Guanidinobutanamide + H2O <=> 4-Guanidinobutanoate + Ammonia (R03180, EC 3.5.1.4). Catalysed by amidase: DAETH_12680, DAETH_22550, DAETH_40360.
* L-Arginine <=> D-Arginine (R00567, EC 5.1.1.10). Catalysed by amino-acid racemase: DAETH_08010, DAETH_24240.
* Indole <=> L-Tryptophan. L-Serine + Indole <=> L-Tryptophan + H2O (R00674, EC 4.2.1.20). Catalysed by tryptophan synthase alpha chain: trpA; tryptophan synthase beta chain: trpB.
* Pyridoxal phosphate <=> Pyridoxamine phosphate. Pyridoxamine phosphate + H2O + Oxygen <=> Pyridoxal phosphate + Ammonia + Hydrogen peroxide (R00277, EC 1.4.3.5). Catalysed by pyridoxamine 5'-phosphate oxidase: pdxH.
* Pyridoxamine phosphate <=> Pyridoxamine. ATP + Pyridoxamine <=> ADP + Pyridoxamine phosphate (R02493, EC 2.7.1.35). Catalysed by pyridoxine kinase: pdxY.
* D-Gluconic acid <=> 6-Phospho-D-gluconate. ATP + D-Gluconic acid <=> ADP + 6-Phospho-D-gluconate (R01737, EC 2.7.1.12). Catalysed by gluconokinase: DAETH_04360.
* O-Phospho-L-serine <=> L-Cysteine. O-Phospho-L-serine + Hydrogen sulfide <=> L-Cysteine + Orthophosphate (R07274, EC 2.5.1.47). Catalysed by cysteine synthase: DAETH_06890.
* Tryptamine <=> Indole-3-acetaldehyde. Tryptamine + H2O + Oxygen <=> Indole-3-acetaldehyde + Ammonia + Hydrogen peroxide (R02173, EC 1.4.3.4). Catalysed by monoamine oxidase: aofH.
* Thymine <=> Thymidine. Thymidine + Orthophosphate <=> Thymine + 2-Deoxy-D-ribose 1-phosphate (R01570, EC 2.4.2.2). Catalysed by pyrimidine-nucleoside phosphorylase: DAETH_05350.
* Thymidine <=> dTMP. ATP + Thymidine <=> ADP + dTMP (R01567, EC 2.7.1.21). Catalysed by thymidine kinase: tdk (DAETH_23190).
* Thymidine <=> dTMP. dTMP + H2O <=> Thymidine + Orthophosphate (R01569, EC 3.1.3.5). Catalysed by 5'-nucleotidase: DAETH_14840; 5'/3'-nucleotidase: surE; 5'-nucleotidase / UDP-sugar diphosphatase: DAETH_35300.
* 3-Hydroxypimeloyl-CoA <=> 3-Oxopimeloyl-CoA. 3-Hydroxypimeloyl-CoA + NAD+ <=> 3-Oxopimeloyl-CoA + NADH + H+ (R05305, EC 1.1.1.35). Catalysed by 3-hydroxyacyl-CoA dehydrogenase: DAETH_10410, DAETH_19690.
* 3-Oxopimeloyl-CoA <=> Glutaryl-CoA. 3-Oxopimeloyl-CoA + CoA <=> Glutaryl-CoA + Acetyl-CoA (R05586, EC 2.3.1.16). Catalysed by acetyl-CoA acyltransferase: DAETH_10450.
* Biotin <=> Biotinyl-5'-AMP. ATP + Biotin <=> Diphosphate + Biotinyl-5'-AMP (R01074, EC 6.3.4.15). Catalysed by BirA family transcriptional regulator, biotin operon repressor / biotin---[acetyl-CoA-carboxylase] ligase: DAETH_05810.
* Biotinyl-5'-AMP <=> Holo-[carboxylase]. Biotinyl-5'-AMP + Apo-[carboxylase] <=> AMP + Holo-[carboxylase] (R05145, EC 6.3.4.15). Catalysed by BirA family transcriptional regulator, biotin operon repressor / biotin---[acetyl-CoA-carboxylase] ligase: DAETH_05810.
* Allantoate <=> (S)-Ureidoglycine. Allantoate + H2O <=> (S)-Ureidoglycine + Ammonia + CO2 (R02423, EC 3.5.3.9). Catalysed by allantoate deiminase: DAETH_43690.
* (S)-Ureidoglycine <=> (S)-Ureidoglycolate. (S)-Ureidoglycine + H2O <=> (S)-Ureidoglycolate + Ammonia (R05554, EC 3.5.3.26). Catalysed by (S)-ureidoglycine aminohydrolase: DAETH_43670.
* Urea <=> HCO3-. Urea + 2 H2O <=> HCO3- + 2 Ammonia (R13420, EC 3.5.1.5). Catalysed by urease subunit alpha: ureC (DAETH_42440); urease subunit gamma/beta: ureAB (DAETH_42450).
* HCO3- <=> CO2. HCO3- + H+ <=> CO2 + H2O (R10092, EC 4.2.1.1). Catalysed by carbonic anhydrase: DAETH_26280.
* Starch <=> Dextrin. Starch <=> Dextrin + Maltose (R02112, EC 3.2.1.1, 3.2.1.133). Catalysed by cyclomaltodextrinase / maltogenic alpha-amylase / neopullulanase: DAETH_23770; maltose alpha-D-glucosyltransferase / alpha-amylase: DAETH_11210.
* Cyclomaltodextrin <=> Maltodextrin. Cyclomaltodextrin + H2O <=> Maltodextrin (R03122, EC 3.2.1.54). Catalysed by cyclomaltodextrinase / maltogenic alpha-amylase / neopullulanase: DAETH_23770.
* Maltodextrin <=> Maltose. Maltodextrin + H2O <=> Maltose (R11262, EC 3.2.1.1, 3.2.1.133). Catalysed by cyclomaltodextrinase / maltogenic alpha-amylase / neopullulanase: DAETH_23770; maltose alpha-D-glucosyltransferase / alpha-amylase: DAETH_11210.
* Maltose <=> D-Glucose. Maltose + H2O <=> 2 D-Glucose (R00028, EC 3.2.1.20). Catalysed by alpha-glucosidase: DAETH_15060, DAETH_16800.
* Maltose <=> alpha,alpha-Trehalose (R01557, EC 5.4.99.16). Catalysed by maltose alpha-D-glucosyltransferase / alpha-amylase: DAETH_11210.
* Maltose <=> D-Glucose. Amylose + n D-Glucose <=> n Maltose (R05196, EC 2.4.1.25). Catalysed by 4-alpha-glucanotransferase: DAETH_13940.
* Naringenin <=> Naringenin 7-O-beta-D-glucoside. Naringenin 7-O-beta-D-glucoside + H2O <=> Naringenin + beta-D-Glucose (R13081, EC 3.2.1.21). Catalysed by beta-glucosidase: DAETH_35110, DAETH_35650; beta-glucosidase: DAETH_30750, DAETH_33430, DAETH_39070.
* Tyramine <=> 4-Hydroxyphenylacetaldehyde. Tyramine + H2O + Oxygen <=> 4-Hydroxyphenylacetaldehyde + Ammonia + Hydrogen peroxide (R02382, EC 1.4.3.4). Catalysed by monoamine oxidase: aofH.
* (S)-4-Hydroxymandelonitrile <=> Dhurrin. Dhurrin + H2O <=> (S)-4-Hydroxymandelonitrile + beta-D-Glucose (R10035, EC 3.2.1.21). Catalysed by beta-glucosidase: DAETH_35110, DAETH_35650; beta-glucosidase: DAETH_30750, DAETH_33430, DAETH_39070.
* Reduced FMN <=> FMN. Reduced FMN + NADP+ <=> FMN + NADPH + H+ (R05706, EC 1.5.1.38). Catalysed by FMN reductase: DAETH_35660.
* Reduced FMN <=> Prenylated FMNH2. Dimethylallyl phosphate + Reduced FMN <=> Prenylated FMNH2 + Orthophosphate (R11225, EC 2.5.1.129). Catalysed by flavin prenyltransferase: ubiX.
* 2-Hydroxyhepta-2,4-dienedioate <=> 2,4-Dihydroxyhept-2-enedioate. 2-Hydroxyhepta-2,4-dienedioate + H2O <=> 2,4-Dihydroxyhept-2-enedioate (R06897, EC 4.2.1.-). Catalysed by 2-oxo-hept-3-ene-1,7-dioate hydratase: DAETH_34890.
* 2-Oxohept-3-enedioate <=> 2,4-Dihydroxyhept-2-enedioate. 2-Oxohept-3-enedioate + H2O <=> 2,4-Dihydroxyhept-2-enedioate (R04132, EC 4.2.1.-). Catalysed by 2-oxo-hept-3-ene-1,7-dioate hydratase: DAETH_34890.
* L-Ribulose 5-phosphate <=> L-Ribulose. ATP + L-Ribulose <=> ADP + L-Ribulose 5-phosphate (R02439, EC 2.7.1.16). Catalysed by L-ribulokinase: araB.
* Formaldehyde <=> Formate. Formaldehyde + NAD+ + H2O <=> Formate + NADH + H+ (R00604, EC 1.2.1.46). Catalysed by glutathione-independent formaldehyde dehydrogenase: DAETH_37610.
* Molybdoenzyme molybdenum cofactor <=> Guanylyl molybdenum cofactor. Molybdoenzyme molybdenum cofactor + GTP <=> Guanylyl molybdenum cofactor + Diphosphate (R11581, EC 2.7.7.77). Catalysed by molybdenum cofactor guanylyltransferase: mobA (DAETH_05230).
* Molybdoenzyme molybdenum cofactor <=> Cytidylyl molybdenum cofactor. Molybdoenzyme molybdenum cofactor + CTP <=> Cytidylyl molybdenum cofactor + Diphosphate (R11582, EC 2.7.7.76). Catalysed by molybdenum cofactor cytidylyltransferase: DAETH_06190.
* Dopamine <=> 3,4-Dihydroxyphenylacetaldehyde. Dopamine + H2O + Oxygen <=> 3,4-Dihydroxyphenylacetaldehyde + Ammonia + Hydrogen peroxide (R04300, EC 1.4.3.4). Catalysed by monoamine oxidase: aofH.
* 3-Methoxytyramine <=> 3-Methoxy-4-hydroxyphenylacetaldehyde. 3-Methoxytyramine + H2O + Oxygen <=> 3-Methoxy-4-hydroxyphenylacetaldehyde + Hydrogen peroxide + Ammonia (R04890, EC 1.4.3.4). Catalysed by monoamine oxidase: aofH.
* 5-Oxoproline <=> L-Glutamate. ATP + 5-Oxoproline + 2 H2O <=> ADP + Orthophosphate + L-Glutamate (R00251, EC 3.5.2.9). Catalysed by 5-oxoprolinase (ATP-hydrolysing) subunit A: ybgL (DAETH_25320); 5-oxoprolinase (ATP-hydrolysing) subunit C: DAETH_25330.
* Propanoate <=> Propanoyl-CoA. ATP + Propanoate + CoA <=> AMP + Diphosphate + Propanoyl-CoA (R00925, EC 6.2.1.1). Catalysed by acetyl-CoA synthetase: DAETH_00210, DAETH_08830, acsA, DAETH_40880.
* Propanoate <=> Propanoyl phosphate. ATP + Propanoate <=> ADP + Propanoyl phosphate (R01353, EC 2.7.2.1). Catalysed by acetate kinase: ackA.
* D-Tagatose 6-phosphate <=> D-Tagatose 1,6-bisphosphate. D-Tagatose 6-phosphate + ATP <=> D-Tagatose 1,6-bisphosphate + ADP (R03236, EC 2.7.1.11). Catalysed by 6-phosphofructokinase 1: pfkA.
* D-Tagatose 6-phosphate <=> D-Tagatose 1,6-bisphosphate. CTP + D-Tagatose 6-phosphate <=> CDP + D-Tagatose 1,6-bisphosphate (R03237, EC 2.7.1.11). Catalysed by 6-phosphofructokinase 1: pfkA.
* D-Tagatose 6-phosphate <=> D-Tagatose 1,6-bisphosphate. UTP + D-Tagatose 6-phosphate <=> UDP + D-Tagatose 1,6-bisphosphate (R03238, EC 2.7.1.11). Catalysed by 6-phosphofructokinase 1: pfkA.
* D-Tagatose 6-phosphate <=> D-Tagatose 1,6-bisphosphate. ITP + D-Tagatose 6-phosphate <=> IDP + D-Tagatose 1,6-bisphosphate (R03239, EC 2.7.1.11). Catalysed by 6-phosphofructokinase 1: pfkA.
* myo-Inositol 4-phosphate <=> myo-Inositol. myo-Inositol 4-phosphate + H2O <=> myo-Inositol + Orthophosphate (R01186, EC 3.1.3.25). Catalysed by myo-inositol-1(or 4)-monophosphatase: DAETH_10770, DAETH_14040.
* Agmatine <=> N-Carbamoylputrescine. Agmatine + H2O <=> N-Carbamoylputrescine + Ammonia (R01416, EC 3.5.3.12). Catalysed by agmatine deiminase: DAETH_31650.
* N-Carbamoylputrescine <=> Putrescine. N-Carbamoylputrescine + H2O <=> Putrescine + CO2 + Ammonia (R01152, EC 3.5.1.53). Catalysed by N-carbamoylputrescine amidase: DAETH_31670.
* 4-Aminobutyraldehyde <=> 4-Aminobutanoate. 4-Aminobutyraldehyde + NADP+ + H2O <=> 4-Aminobutanoate + NADPH + H+ (R01986, EC 1.2.1.3). Catalysed by aldehyde dehydrogenase (NAD+): putA.
* 4-Aminobutyraldehyde <=> 4-Aminobutanoate. 4-Aminobutyraldehyde + NAD+ + H2O <=> 4-Aminobutanoate + NADH + H+ (R02549, EC 1.2.1.3). Catalysed by aldehyde dehydrogenase (NAD+): putA.
* Agmatine <=> N1-[(S)-3-amino-3-carboxypropyl]agmatine. N1-[(S)-3-amino-3-carboxypropyl]agmatine + NADP+ + H2O <=> Agmatine + L-Aspartate 4-semialdehyde + NADPH + H+ (R13291, EC 1.5.1.55). Catalysed by carboxyaminopropylagmatine dehydrogenase: DAETH_17480.
* N1-[(S)-3-amino-3-carboxypropyl]agmatine <=> N1-(3-Aminopropyl)agmatine. N1-[(S)-3-amino-3-carboxypropyl]agmatine <=> N1-(3-Aminopropyl)agmatine + CO2 (R13284, EC 4.1.1.127). Catalysed by carboxyaminopropylagmatine decarboxylase: DAETH_22970.
* 5-Hydroxy-N-formylkynurenine <=> 5-Hydroxykynurenine. 5-Hydroxy-N-formylkynurenine + H2O <=> 5-Hydroxykynurenine + Formate (R04911, EC 3.5.1.9). Catalysed by arylformamidase: kynB.
* L-Noradrenaline <=> 3,4-Dihydroxymandelaldehyde. L-Noradrenaline + H2O + Oxygen <=> 3,4-Dihydroxymandelaldehyde + Ammonia + Hydrogen peroxide (R02532, EC 1.4.3.4). Catalysed by monoamine oxidase: aofH.
* 3,4-Dihydroxymandelaldehyde <=> L-Adrenaline. L-Adrenaline + H2O + Oxygen <=> 3,4-Dihydroxymandelaldehyde + Methylamine + Hydrogen peroxide (R02919, EC 1.4.3.4). Catalysed by monoamine oxidase: aofH.
* L-Metanephrine <=> 3-Methoxy-4-hydroxyphenylglycolaldehyde. L-Metanephrine + H2O + Oxygen <=> 3-Methoxy-4-hydroxyphenylglycolaldehyde + Hydrogen peroxide + Methylamine (R04894, EC 1.4.3.4). Catalysed by monoamine oxidase: aofH.
* 3,4-Dihydroxymandelaldehyde <=> 3,4-Dihydroxyphenylethyleneglycol. 3,4-Dihydroxyphenylethyleneglycol + NAD+ <=> 3,4-Dihydroxymandelaldehyde + NADH + H+ (R04880, EC 1.1.1.1). Catalysed by alcohol dehydrogenase: DAETH_39910.
* L-Normetanephrine <=> 3-Methoxy-4-hydroxyphenylglycolaldehyde. L-Normetanephrine + H2O + Oxygen <=> 3-Methoxy-4-hydroxyphenylglycolaldehyde + Ammonia + Hydrogen peroxide (R04893, EC 1.4.3.4). Catalysed by monoamine oxidase: aofH.
* Creatinine <=> Creatine. Creatinine + H2O <=> Creatine (R01884, EC 3.5.2.10). Catalysed by creatinine amidohydrolase: DAETH_39840.
* L-Glutamate 5-semialdehyde <=> L-Glutamate. L-Glutamate 5-semialdehyde + NAD+ + H2O <=> L-Glutamate + NADH + H+ (R00245, EC 1.2.1.88). Catalysed by 1-pyrroline-5-carboxylate dehydrogenase: DAETH_07520, DAETH_16430.
* 3'-Phosphoadenylyl sulfate <=> Adenylyl sulfate. 3'-Phosphoadenylyl sulfate + H2O <=> Adenylyl sulfate + Orthophosphate (R00508, EC 3.1.3.7). Catalysed by bifunctional oligoribonuclease and PAP phosphatase NrnA: DAETH_17470.
* D-Galactose <=> D-Tagatose (R13545, EC 5.3.1.4). Catalysed by L-arabinose isomerase: araA.
* UDP-L-arabinose <=> UDP-L-arabinofuranose (R09009, EC 5.4.99.9). Catalysed by UDP-galactopyranose mutase: DAETH_35370.
* Arabinan <=> L-Arabinose. Arabinan + H2O <=> Arabinan + L-Arabinose (R01762, EC 3.2.1.55). Catalysed by alpha-L-arabinofuranosidase: abfA (DAETH_41380), abf2 (DAETH_41460).
* Raffinose <=> Sucrose. Raffinose + H2O <=> D-Galactose + Sucrose (R01103, EC 3.2.1.22). Catalysed by alpha-galactosidase: DAETH_33310.
* Melibiose <=> D-Glucose. Melibiose + H2O <=> D-Galactose + D-Glucose (R01101, EC 3.2.1.22). Catalysed by alpha-galactosidase: DAETH_33310.
* D-Gal alpha 1->6D-Gal alpha 1->6D-Glucose <=> D-Galactose. D-Gal alpha 1->6D-Gal alpha 1->6D-Glucose + H2O <=> D-Galactose + Melibiose (R05549, EC 3.2.1.22). Catalysed by alpha-galactosidase: DAETH_33310.
* Raffinose <=> Stachyose. Stachyose + H2O <=> Raffinose + D-Galactose (R03634, EC 3.2.1.22). Catalysed by alpha-galactosidase: DAETH_33310.
* sn-Glycerol 3-phosphate <=> Glycerone phosphate. sn-Glycerol 3-phosphate + NAD+ <=> Glycerone phosphate + NADH + H+ (R00842, EC 1.1.1.94). Catalysed by glycerol-3-phosphate dehydrogenase (NAD(P)+): gpsA (DAETH_26870).
* sn-Glycerol 3-phosphate <=> Glycerone phosphate. sn-Glycerol 3-phosphate + NADP+ <=> Glycerone phosphate + NADPH + H+ (R00844, EC 1.1.1.94). Catalysed by glycerol-3-phosphate dehydrogenase (NAD(P)+): gpsA.
* sn-Glycerol 3-phosphate <=> Glycerol. ATP + Glycerol <=> ADP + sn-Glycerol 3-phosphate (R00847, EC 2.7.1.30). Catalysed by glycerol kinase: glpK (DAETH_34750).
* sn-Glycerol 3-phosphate <=> Glycerone phosphate. sn-Glycerol 3-phosphate + FAD <=> Glycerone phosphate + FADH2 (R00848, EC 1.1.5.3). Catalysed by glycerol-3-phosphate dehydrogenase: DAETH_34760.
* sn-Glycerol 3-phosphate <=> 1-Acyl-sn-glycerol 3-phosphate. Acyl phosphate + sn-Glycerol 3-phosphate <=> 1-Acyl-sn-glycerol 3-phosphate + Orthophosphate (R12241, EC 2.3.1.275). Catalysed by acyl phosphate:glycerol-3-phosphate acyltransferase: plsY2 (DAETH_02860), plsY1 (DAETH_29390).
